Taurine and hypotaurine metabolism - Pseudomonas sp. LPH1
KEGG pathway pslp00430
Organism: Pseudomonas sp. LPH1 (Prokaryotes > Bacteria > other Gammaproteobacteria > Pseudomonas)
The steps and any description are KEGG's general ones. This genome's genes are matched to them by orthology.
Only part of this genome's gene assignments is listed here.
Class: Metabolism > Metabolism of other amino acids

Reactions:
  Acetyl-CoA <=> Acetyl phosphate. Acetyl-CoA + Orthophosphate <=> CoA + Acetyl phosphate (R00230, EC 2.3.1.8). Catalysed by phosphate acetyltransferase: BHQ29_03650.
  2-Oxoglutarate + Taurine => L-Glutamate + Sulfoacetaldehyde. Taurine + 2-Oxoglutarate <=> Sulfoacetaldehyde + L-Glutamate (R01684, EC 2.6.1.55). Catalysed by taurine---2-oxoglutarate transaminase: BHQ29_18680.
  L-Glutamate => 2-Oxoglutarate. L-Glutamate + NAD+ + H2O <=> 2-Oxoglutarate + Ammonia + NADH + H+ (R00243, EC 1.4.1.2). Catalysed by glutamate dehydrogenase: BHQ29_07700.

Modules complete in this genome:
  Phosphate acetyltransferase-acetate kinase pathway, acetyl-CoA => acetate (M00579)
